# Cardiolipin Biosynthesis CL(10:0/18:2(9Z,11Z)/i-19:0/24:0) (SMP0178827, PW180519)

Organism: Homo sapiens
Category: Metabolic

## Summary
Cardiolipin (CL) is an important component of the inner mitochondrial membrane where it constitutes about 20% of the total lipid composition. It is essential for the optimal function of numerous enzymes that are involved in mitochondrial energy metabolism (Wikipedia). Cardiolipin biosynthesis occurs mainly in the mitochondria, but there also exists an alternative synthesis route for CDP-diacylglycerol that takes place in the endoplasmic reticulum. This second route may supplement this pathway. All membrane-localized enzymes are coloured dark green in the image. First, dihydroxyacetone phosphate (or glycerone phosphate) from glycolysis is used by the cytosolic enzyme glycerol-3-phosphate dehydrogenase [NAD(+)] to synthesize sn-glycerol 3-phosphate. Second, the mitochondrial outer membrane enzyme glycerol-3-phosphate acyltransferase esterifies an acyl-group to the sn-1 position of sn-glycerol 3-phosphate to form 1-acyl-sn-glycerol 3-phosphate (lysophosphatidic acid or LPA). Third, the enzyme 1-acyl-sn-glycerol-3-phosphate acyltransferase converts LPA into phosphatidic acid (PA or 1,2-diacyl-sn-glycerol 3-phosphate) by esterifying an acyl-group to the sn-2 position of the glycerol backbone. PA is then transferred to the inner mitochondrial membrane to continue cardiolipin synthesis. Fourth, magnesium-dependent phosphatidate cytidylyltransferase catalyzes the conversion of PA into CDP-diacylglycerol. Fifth, CDP-diacylglycerol--glycerol-3-phosphate 3-phosphatidyltransferase synthesizes phosphatidylglycerophosphate (PGP). Sixth, phosphatidylglycerophosphatase and protein-tyrosine phosphatase dephosphorylates PGP to form phosphatidylglycerol (PG). Last, cardiolipin synthase catalyzes the synthesis of cardiolipin by transferring a phosphatidyl group from a second CDP-diacylglycerol to PG. It requires a divalent metal cation cofactor.

## Proteins
Glycerol-3-phosphate dehydrogenase [NAD(+)], cytoplasmic (GPD1, P21695); 1-Acyl-sn-glycerol-3-phosphate acyltransferase epsilon (AGPAT5, Q9NUQ2); Phosphatidate cytidylyltransferase 2 (CDS2, O95674); CDP-diacylglycerol--glycerol-3-phosphate 3-phosphatidyltransferase, mitochondrial (PGS1, Q32NB8); Phosphatidylglycerophosphatase and protein-tyrosine phosphatase 1 (PTPMT1, Q8WUK0); Glycerol-3-phosphate acyltransferase

## Genes in the diagram
GPAM

## Metabolites
(9Z,11Z)-Octadecadienoyl-CoA; Coenzyme A; Cytidine monophosphate; Cytidine triphosphate; Decanoyl-CoA; Dihydroxyacetone phosphate; Glycerol 3-phosphate; Hydrogen Ion; LysoPA(10:0/0:0); NAD; NADH; PG(16:0/16:0); Phosphate; Pyrophosphate; Water

## Reactions among these elements
1. Dihydroxyacetone phosphate + NADH => Glycerol 3-phosphate + NAD; enzyme: Glycerol-3-phosphate dehydrogenase [NAD(+)], cytoplasmic (GPD1)
2. Decanoyl-CoA + Glycerol 3-phosphate => Coenzyme A + LysoPA(10:0/0:0); enzyme: Glycerol-3-phosphate acyltransferase (GPAM), glycerol-3-phosphate acyltransferase

## References
PMID 16678169, PMID 21173190, PMID 22409430, PMID 18238778, PMID 24549054, PMID 7772607, PMID 14702039, PMID 17974005